A KEGG organism pathway
Organism: Thermoanaerobacter sp. RKWS2 (Prokaryotes > Bacteria > Clostridia > Thermoanaerobacter)
Derived from the reference map by orthology, which does not show that the pathway is active here.
Only part of this genome's gene assignments is listed here.

## Reactions
* Glycine => L-Serine. 5,10-Methylenetetrahydrofolate + Glycine + H2O <=> Tetrahydrofolate + L-Serine (R00945, EC 2.1.2.1). Catalysed by glycine hydroxymethyltransferase: OEI98_002324.
* 2-Phospho-D-glycerate <=> Phosphoenolpyruvate. 2-Phospho-D-glycerate <=> Phosphoenolpyruvate + H2O (R00658, EC 4.2.1.11). Catalysed by enolase 1/2/3: eno (OEI98_001956).
* Acetyl phosphate <=> Acetyl-CoA. Acetyl-CoA + Orthophosphate <=> CoA + Acetyl phosphate (R00230, EC 2.3.1.8). Catalysed by phosphate acetyltransferase: pta (OEI98_001684).
* D-Fructose 6-phosphate => D-Fructose 1,6-bisphosphate. ATP + D-Fructose 6-phosphate <=> ADP + D-Fructose 1,6-bisphosphate (R00756, EC 2.7.1.11). Catalysed by 6-phosphofructokinase 1: pfkA (OEI98_002120).
* 3-Phospho-D-glycerate => 3-Phosphonooxypyruvate. 3-Phospho-D-glycerate + NAD+ <=> 3-Phosphonooxypyruvate + NADH + H+ (R01513, EC 1.1.1.95). Catalysed by D-3-phosphoglycerate dehydrogenase / 2-oxoglutarate reductase: serA (OEI98_002840).
* L-Serine => 5,10-Methylenetetrahydromethanopterin. L-Serine + 5,6,7,8-Tetrahydromethanopterin <=> 5,10-Methylenetetrahydromethanopterin + Glycine + H2O (R09099, EC 2.1.2.1). Catalysed by glycine hydroxymethyltransferase: OEI98_002324.
* 2-Phospho-D-glycerate <=> 3-Phospho-D-glycerate (R01518, EC 5.4.2.11, 5.4.2.12). Catalysed by 2,3-bisphosphoglycerate-dependent phosphoglycerate mutase: OEI98_002111, gpmA (OEI98_002710); 2,3-bisphosphoglycerate-independent phosphoglycerate mutase: gpmI (OEI98_001957).

The pathway described above: Methane metabolism - Thermoanaerobacter sp. RKWS2
KEGG pathway thez00680
Class: Metabolism > Energy metabolism
